halo_metacycmodel_80 (Halo-GEM): urea cycle
Organism: an organism that the file does not name
3 reactions and 3 genes.

1. L-ornithine carbamoyltransferase;ornithine carbamoyltransferase, catabolic, EC 2.1.3.3
   carbamoyl phosphate + L-ornithine <-> L-citrulline + H+ + phosphate  (system)
   Genes: g3244

2. arginosuccinate synthetase;argininosuccinate synthase, EC 6.3.4.5
   ATP + L-aspartate + L-citrulline -> AMP + L-arginino-succinate + diphosphate + H+  (system)
   Genes: g0072

3. argininosuccinate lyase;argininosuccinase, EC 4.3.2.1
   L-arginino-succinate <-> L-arginine + fumarate  (system)
   Genes: g1809